Cardiolipin Biosynthesis CL(20:4(5Z,8Z,11Z,14Z)/16:0/22:6(4Z,7Z,10Z,13Z,16Z,19Z)/20:4(5Z,8Z,11Z,14Z)) (SMP0095066, PW096087)

Organism: Rattus norvegicus
Category: Metabolic

Description
Cardiolipin (CL) is an important component of the inner mitochondrial membrane where it constitutes about 20% of the total lipid composition. It is essential for the optimal function of numerous enzymes that are involved in mitochondrial energy metabolism (Wikipedia). Cardiolipin biosynthesis occurs mainly in the mitochondria, but there also exists an alternative synthesis route for CDP-diacylglycerol that takes place in the endoplasmic reticulum. This second route may supplement this pathway. All membrane-localized enzymes are coloured dark green in the image. First, dihydroxyacetone phosphate (or glycerone phosphate) from glycolysis is used by the cytosolic enzyme glycerol-3-phosphate dehydrogenase [NAD(+)] to synthesize sn-glycerol 3-phosphate. Second, the mitochondrial outer membrane enzyme glycerol-3-phosphate acyltransferase esterifies an acyl-group to the sn-1 position of sn-glycerol 3-phosphate to form 1-acyl-sn-glycerol 3-phosphate (lysophosphatidic acid or LPA). Third, the enzyme 1-acyl-sn-glycerol-3-phosphate acyltransferase converts LPA into phosphatidic acid (PA or 1,2-diacyl-sn-glycerol 3-phosphate) by esterifying an acyl-group to the sn-2 position of the glycerol backbone. PA is then transferred to the inner mitochondrial membrane to continue cardiolipin synthesis. Fourth, magnesium-dependent phosphatidate cytidylyltransferase catalyzes the conversion of PA into CDP-diacylglycerol. Fifth, CDP-diacylglycerol--glycerol-3-phosphate 3-phosphatidyltransferase synthesizes phosphatidylglycerophosphate (PGP). Sixth, phosphatidylglycerophosphatase and protein-tyrosine phosphatase dephosphorylates PGP to form phosphatidylglycerol (PG). Last, cardiolipin synthase catalyzes the synthesis of cardiolipin by transferring a phosphatidyl group from a second CDP-diacylglycerol to PG. It requires a divalent metal cation cofactor.

Reactions and transport
1. NADH + Dihydroxyacetone phosphate + Hydrogen Ion => NAD + Glycerol 3-phosphate; catalyst: Glycerol-3-phosphate dehydrogenase [NAD(+)], cytoplasmic (Gpd1l)
2. Arachidonyl-CoA + Glycerol 3-phosphate => Coenzyme A + LPA(20:4(5Z,8Z,11Z,14Z)/0:0); catalyst: Glycerol-3-phosphate acyltransferase 2, mitochondrial (Gpat2)
3. LPA(20:4(5Z,8Z,11Z,14Z)/0:0) + Palmityl-CoA => Coenzyme A + PA(20:4(5Z,8Z,11Z,14Z)/16:0); catalyst: 1-acylglycerol-3-phosphate O-acyltransferase 1
4. Transport: PA(20:4(5Z,8Z,11Z,14Z)/16:0) [Mitochondrial Outer Membrane] => PA(20:4(5Z,8Z,11Z,14Z)/16:0) [Mitochondrial Inner Membrane]
5. Cytidine triphosphate + PA(20:4(5Z,8Z,11Z,14Z)/16:0) => Pyrophosphate + CDP-DG(20:4(5Z,8Z,11Z,14Z)/16:0); catalyst: Phosphatidate cytidylyltransferase (Cds2); EC 2.7.7.41
6. Glycerol 3-phosphate + CDP-DG(20:4(5Z,8Z,11Z,14Z)/16:0) => Cytidine monophosphate + PGP(20:4(5Z,8Z,11Z,14Z)/16:0); catalyst: CDP-diacylglycerol--glycerol-3-phosphate 3-phosphatidyltransferase (Pgs1); EC 2.7.8.5
7. Water + PGP(20:4(5Z,8Z,11Z,14Z)/16:0) => PG(20:4(5Z,8Z,11Z,14Z)/16:0) + Phosphate; catalyst: Phosphatidylglycerophosphatase and protein-tyrosine phosphatase 1 (Ptpmt1)
8. PG(20:4(5Z,8Z,11Z,14Z)/16:0) + CDP-DG(22:6(4Z,7Z,10Z,13Z,16Z,19Z)/20:4(5Z,8Z,11Z,14Z)) => Cytidine monophosphate + CL(20:4(5Z,8Z,11Z,14Z)/16:0/22:6(4Z,7Z,10Z,13Z,16Z,19Z)/20:4(5Z,8Z,11Z,14Z)); catalyst: Cardiolipin synthase (CMP-forming) (Crls1)

Linked pathways
Glycolysis via Dihydroxyacetone phosphate

Proteins
Phosphatidate cytidylyltransferase (Cds2, G3V8W2); Phosphatidylglycerophosphatase and protein-tyrosine phosphatase 1 (Ptpmt1, G3V7B6); CDP-diacylglycerol--glycerol-3-phosphate 3-phosphatidyltransferase (Pgs1, D4A5W8); Cardiolipin synthase (CMP-forming) (Crls1, Q5U2V5); Glycerol-3-phosphate dehydrogenase [NAD(+)] (Gpd1l, D3ZAP9); Glycerol-3-phosphate acyltransferase 2, mitochondrial (Gpat2, D3ZI76); 1-acylglycerol-3-phosphate O-acyltransferase 1

Metabolites
Arachidonyl-CoA; CDP-DG(20:4(5Z,8Z,11Z,14Z)/16:0); CDP-DG(22:6(4Z,7Z,10Z,13Z,16Z,19Z)/20:4(5Z,8Z,11Z,14Z)); CL(20:4(5Z,8Z,11Z,14Z)/16:0/22:6(4Z,7Z,10Z,13Z,16Z,19Z)/20:4(5Z,8Z,11Z,14Z)); Coenzyme A; Cytidine monophosphate; Cytidine triphosphate; Dihydroxyacetone phosphate; Glycerol 3-phosphate; Hydrogen Ion; LPA(20:4(5Z,8Z,11Z,14Z)/0:0); NAD; NADH; PA(20:4(5Z,8Z,11Z,14Z)/16:0); PG(20:4(5Z,8Z,11Z,14Z)/16:0); PGP(20:4(5Z,8Z,11Z,14Z)/16:0); Palmityl-CoA; Phosphate; Pyrophosphate; Water